One subsystem of Path2Models BMID000000141001, a genome-scale metabolic model of Maribacter sp. (strain HTCC2170 / KCCM 42371): 14 reactions and 15 genes.
The model assigns no subsystems; reactions are grouped by the KEGG pathway of their KEGG reaction, so a group may be only a fragment of its pathway. Arrows are two-way because the pipeline did not curate directions.

- CoA + acetoacetyl-CoA(4-) ⇌ 2 acetyl-CoA(4-) in the intracellular. Acetyl-CoA:acetyl-CoA C-acetyltransferase (EC 2.3.1.16, 2.3.1.9), encoded by FB2170_15078.
- H(+) + pyruvate + D-glyceraldehyde 3-phosphate ⇌ CO(2) + 1-deoxy-D-xylulose 5-phosphate(2-) in the intracellular. 1-Deoxy-D-xylulose-5-phosphate pyruvate-lyase (carboxylating) (EC 2.2.1.7), encoded by FB2170_04810 or MetaCyc_GH3X_1243_MONOMER.
- H(+) + CO(2) + ADP + Isopentenyl diphosphate + phosphate ⇌ ATP + (R)-Mevalonate-5-diphosphate in the intracellular. ATP:(R)-5-diphosphomevalonate carboxy-lyase (adding ATP; isopentenyl-diphosphate-forming) (EC 4.1.1.33), encoded by FB2170_08214 or MetaCyc_GH3X_1901_MONOMER.
- (R)-Mevalonate-5-diphosphate + ADP ⇌ H(+) + ATP + (R)-5-phosphonatomevalonate(3-) in the intracellular. ATP:(R)-5-phosphomevalonate phosphotransferase (EC 2.7.4.2), no gene assigned.
- H(+) + (R)-5-phosphonatomevalonate(3-) + ADP ⇌ ATP + (R)-mevalonate in the intracellular. ATP:(R)-mevalonate 5-phosphotransferase (EC 2.7.1.36), encoded by FB2170_08219.
- 2 H(+) + 2 NADH(2-) + (3S)-3-hydroxy-3-methylglutaryl-CoA(5-) ⇌ CoA + (R)-mevalonate + 2 NAD(+) in the intracellular. (R)-Mevalonate:NAD+ oxidoreductase (CoA-acetylating) (EC 1.1.1.88), encoded by FB2170_08454 or MetaCyc_GH3X_1949_MONOMER.
- 2 H(+) + (3S)-3-hydroxy-3-methylglutaryl-CoA(5-) + 2 NADPH ⇌ CoA + (R)-mevalonate + 2 NADP(+) in the intracellular. (R)-Mevalonate:NADP+ oxidoreductase (CoA acylating) (EC 1.1.1.34), encoded by FB2170_08454 or MetaCyc_GH3X_1949_MONOMER.
- Dimethylallyl diphosphate ⇌ Isopentenyl diphosphate in the intracellular. Isopentenyl-diphosphate delta3-delta2-isomerase (EC 5.3.3.2), encoded by FB2170_16116 or MetaCyc_GH3X_3456_MONOMER.
- Dimethylallyl diphosphate + Isopentenyl diphosphate ⇌ Geranyl diphosphate + diphosphate(3-) in the intracellular. GPPSYN-RXN (EC 2.5.1.1, 2.5.1.10, 2.5.1.29), encoded by FB2170_04750.
- Geranyl diphosphate + Isopentenyl diphosphate ⇌ diphosphate(3-) + Farnesyl diphosphate in the intracellular. Geranyl-diphosphate:isopentenyl-diphosphate geranyltrans-transferase (EC 2.5.1.1, 2.5.1.10, 2.5.1.29), encoded by FB2170_04750.
- Farnesyl diphosphate + 8 Isopentenyl diphosphate ⇌ 8 diphosphate(3-) + Undecaprenyl diphosphate in the intracellular. (2E,6E)-farnesyl-diphosphate:isopentenyl-diphosphate cistransferase (adding 8 isopentenyl units) (EC 2.5.1.31), encoded by FB2170_02730 or MetaCyc_GH3X_822_MONOMER.
- Farnesyl diphosphate + Isopentenyl diphosphate ⇌ diphosphate(3-) + Geranylgeranyl diphosphate in the intracellular. trans,trans-Farnesyl-diphosphate:isopentenyl-diphosphate farnesyltranstransferase (EC 2.5.1.29), encoded by FB2170_04750.
- Farnesyl diphosphate + 5 Isopentenyl diphosphate ⇌ 5 diphosphate(3-) + all-trans-Octaprenyl diphosphate in the intracellular. (2E,6E)-farnesyl-diphosphate:isopentenyl-diphosphate farnesyltranstransferase (adding 5 isopentenyl units) (EC 2.5.1.90), encoded by FB2170_17041.
- H2O + S-Farnesyl protein ⇌ a peptide + Protein C-terminal S-farnesyl-L-cysteine in the intracellular. CAAX protease (EC 3.4.22.-, 3.4.24.84), encoded by FB2170_09331.

Subsystem: Terpenoid backbone biosynthesis